Zeatin biosynthesis in Salmonella enterica subsp enterica serovar Agona str 20 H 06
Subsystem of AGORA2 Salmonella enterica subsp enterica serovar Agona str 20 H 06, a genome-scale metabolic model of Salmonella enterica subsp enterica serovar Agona str 20 H 06, version 2.01. It holds 3 reactions and 3 genes.

1. 2-Isopentenyl-diphosphate:ATP delta2-isopentenyltransferase
   ATP + Dimethylallyl diphosphate + H+ <=> Isopentenyladenosine-5-triphosphate + Diphosphate  (cytosol)
   Genes: SA20_RS15355 or WP_000764711.1

2. O-Acetyl-L-serine acetate-lyase (adding N6-substituted adenine)
   O-Acetyl-L-serine + trans-Zeatin <=> Acetate + H+ + Lupinate  (cytosol)
   Genes: WP_001109234.1

3. 2-Isopentenyl-diphosphate:ADP delta2-isopentenyltransferase
   ADP + Dimethylallyl diphosphate + H+ <=> Isopnetenyladenosine-5-diphosphate + Diphosphate  (cytosol)
   Genes: SA20_RS15355 or WP_000764711.1

Genes: SA20_RS15355, WP_000764711.1, WP_001109234.1